One subsystem of MIT1002_union_SEED_model (C-CoMP-STC/GEM-mit1002), a genome-scale metabolic model of Alteromonas macleodii: 12 reactions and 11 genes.
The model file names no subsystems; reactions are grouped by the subsystem or pathway that their identifiers have in BiGG, VMH, KEGG or MetaCyc, so a group may be only a fragment of its pathway.

- L-Cysteine + C15811 <-> L-Alanine + C15812 in the cytosol_0. L-cysteine:[ThiI] sulfurtransferase (EC 2.8.1.7), encoded by MIT1002_02801 or MIT1002_02797.
- ATP + Toxopyrimidine -> ADP + H+ + 4-Amino-5-phosphomethyl-2-methylpyrimidine in the cytosol_0. ATP:4-amino-5-hydroxymethyl-2-methylpyrimidine 5-phosphotransferase (EC 2.7.1.49), encoded by MIT1002_00096.
- ATP + H+ + 4-Amino-5-phosphomethyl-2-methylpyrimidine -> ADP + 4-Amino-2-methyl-5-diphosphomethylpyrimidine in the cytosol_0. ATP:4-amino-2-methyl-5-phosphomethylpyrimidine phosphotransferase (EC 2.7.4.7), encoded by MIT1002_00096.
- 4-Methyl-5--2-phosphoethyl-thiazole + 4-Amino-2-methyl-5-diphosphomethylpyrimidine -> PPi + Thiamine phosphate in the cytosol_0. 2 methyl 4 amino 5 hydroxymethylpyrimidine diphosphate 4 methyl 5 2 phosphoethyl thiazole 2 methyl 4 aminopyridine 5 methenyltransferase (EC 2.5.1.3), encoded by MIT1002_00096.
- H2O + Thiamine phosphate -> Phosphate + Thiamin in the cytosol_0. thiamin monophosphate phosphohydrolase (EC 3.1.3.-, 3.1.3.100, 3.1.3.2), encoded by MIT1002_00495 or MIT1002_02829.
- ATP + Thiamin -> ADP + H+ + Thiamine phosphate in the cytosol_0. ATP:thiamine phosphotransferase (EC 2.7.1.89), encoded by MIT1002_01175 or MIT1002_03770 or MIT1002_02747.
- ATP + H+ + Thiamine phosphate -> ADP + TPP in the cytosol_0. ATP:thiamin-phosphate phosphotransferase (EC 2.7.4.16), encoded by MIT1002_02695.
- H2O + TPP -> Phosphate + 2 H+ + Thiamine phosphate in the cytosol_0. Thiamin diphosphate phosphohydrolase (EC 3.6.1.15), encoded by MIT1002_00495.
- 2 H+ + 4-Amino-2-methyl-5-diphosphomethylpyrimidine + 2-(2-Carboxy-4-methylthiazol-5-yl)ethyl phosphate -> CO2 + PPi + Thiamine phosphate in the cytosol_0. thiamine phosphate diphosphorylase (EC 2.5.1.3), encoded by MIT1002_00096.
- S-Adenosyl-L-methionine + AIR <-> Formate + L-Methionine + H+ + CO + 4-Amino-5-phosphomethyl-2-methylpyrimidine + 5'-Deoxyadenosine in the cytosol_0. thiC gene name (EC 4.1.99.17), encoded by MIT1002_00097.
- Pyruvate + H+ + Glyceraldehyde3-phosphate -> CO2 + 1-deoxy-D-xylulose5-phosphate in the cytosol_0. 1-Deoxy-D-xylulose-5-phosphate pyruvate-lyase (carboxylating) (EC 2.2.1.7), encoded by MIT1002_02693.
- Toxopyrimidine -> AIR in the cytosol_0. rxn02485, encoded by MIT1002_00097.

Genes: MIT1002_00096, MIT1002_02801, MIT1002_02797, MIT1002_00495, MIT1002_02829, MIT1002_02693, MIT1002_02695, MIT1002_01175, MIT1002_03770, MIT1002_02747, MIT1002_00097

Subsystem: Thiamine metabolism